One subsystem of Generic genome-scale metabolic model of Homo sapiens (QuantitativeBiology/ai-hackathon-humangem), a genome-scale metabolic model of Homo sapiens: 90 reactions and 62 genes.

1. UDP-Glucuronosyltransferase 1-10 Precursor, Microsomal, EC 2.4.1.17
   bilirubin + UDP-glucuronate <-> bilirubin-monoglucuronoside + UDP  (endoplasmic reticulum)
   Genes: UGT1A8
   Evidence: PMID 7945246

2. Cholesterol-sulfate sulfohydrolase, EC 3.1.6.2
   cholesterol-sulfate + H2O -> cholesterol + H+ + sulfate  (cytosol)
   Genes: STS
   Evidence: PMID 1606923, 10049998

3. StAR related lipid transfer domain containing (cholesterol)
   cholesterol + STAR -> cholesterol-STAR  (cytosol)
   Genes: STARD7 or STARD8 or STARD13 or STAR or STARD9 or STARD4 or STARD5 or STARD6 or STARD10
   Evidence: PMID 15897605

4. Cholesterol:oxygen oxidoreductase (side-chain-cleaving), EC 1.14.15.6
   cholesterol + 2 H+ + O2 + 2 reduced adrenal ferredoxin -> 20-hydroxycholesterol + H2O + 2 oxidized adrenal ferredoxin  (cytosol)
   Genes: CYP11A1 Closed in the default model.

5. cytochrome P450 (20-hydroxycholesterol), EC 1.14.14.19
   20-hydroxycholesterol + H+ + NADPH + O2 -> 17alpha,20alpha-dihydroxycholesterol + H2O + NADP+  (cytosol)
   Genes: CYP17A1 Closed in the default model.

6. 17alpha,20alpha-Dihydroxycholesterol:oxygen oxidoreductase (side-chain-cleaving), EC 1.14.15.6
   17alpha,20alpha-dihydroxycholesterol + 4 H+ + 2 O2 + 4 reduced adrenal ferredoxin -> 17alpha-hydroxypregnenolone + 3 H2O + isocaproic-aldehyde + 4 oxidized adrenal ferredoxin  (cytosol)
   Genes: CYP11A1 Closed in the default model.

7. cytochrome P450, EC 1.14.14.16
   17alpha-hydroxypregnenolone + H+ + NADPH + O2 -> 17alpha,21-dihydroxypregnenolone + H2O + NADP+  (cytosol)
   Genes: CYP21A2 Closed in the default model.

8. 11-Deoxycortisol delta5-delat4-isomerase, EC 1.1.1.145, 5.3.3.1
   17alpha,21-dihydroxypregnenolone + NAD+ -> 11-deoxycortisol + H+ + NADH  (cytosol)
   Genes: HSD3B1 or HSD3B2

9. 17alpha,21-dihydroxypregnenolone:oxygen oxidoreductase (11-hydroxylating), EC 1.14.15.4
   17alpha,21-dihydroxypregnenolone + 2 H+ + O2 + 2 reduced ferredoxin -> 11beta,17alpha,21-trihydroxypregnenolone + H2O + 2 oxidized ferredoxin  (cytosol)
   Genes: CYP11B1 or CYP11B2 Closed in the default model.

10. Cortisol delta5-delat4-isomerase, EC 1.1.1.145, 5.3.3.1
   11beta,17alpha,21-trihydroxypregnenolone + NAD+ -> cortisol + H+ + NADH  (cytosol)
   Genes: HSD3B1 or HSD3B2

11. cytochrome P450 (cortisol), EC 1.14.14.16
   cortisol + H2O + NADP+ -> 21-deoxycortisol + H+ + NADPH + O2  (cytosol)
   Genes: CYP21A2 Closed in the default model.

12. cytochrome P450 (21-deoxycortisol), EC 1.14.14.19
   21-deoxycortisol + H2O + NADP+ -> 11beta-hydroxyprogesterone + H+ + NADPH + O2  (cytosol)
   Genes: CYP17A1 Closed in the default model.

13. cytochrome P450, EC 1.14.14.16
   11beta-hydroxyprogesterone + H+ + NADPH + O2 -> corticosterone + H2O + NADP+  (cytosol)
   Genes: CYP21A2 Closed in the default model.

14. 17alpha-Hydroxypregnenolone:NAD+ 3-oxidoreductase, EC 5.3.3.1
   17alpha-hydroxypregnenolone + NAD+ -> 17alpha-hydroxyprogesterone + H+ + NADH  (cytosol)
   Genes: HSD3B1 or HSD3B2

15. steroid,reduced-adrenal-ferredoxin:oxygen oxidoreductase (11-hydroxylating), EC 1.14.15.4
   17alpha-hydroxyprogesterone + H+ + NADPH + O2 -> 21-deoxycortisol + H2O + NADP+  (cytosol)
   Genes: CYP11B1 or CYP11B2 Closed in the default model.

16. aldose reductase (isocaproic-aldehyde), EC 1.1.1.21
   H+ + isocaproic-aldehyde + NADPH -> 4-methylpentan-1-ol + NADP+  (cytosol)
   Genes: AKR1B1 or AKR1B10
   Evidence: PMID 8645003

17. 20alpha-Hydroxycholesterol:oxygen oxidoreductase (side-chain-cleaving), EC 1.14.15.6
   20-hydroxycholesterol + 2 H+ + O2 + 2 reduced adrenal ferredoxin -> 20alpha,22beta dihydroxycholesterol + H2O + 2 oxidized adrenal ferredoxin  (cytosol)
   Genes: CYP11A1 Closed in the default model.

18. cholesterol-STAR to cholesterol conversion
   cholesterol-STAR -> cholesterol + STAR  (mitochondria)
   Evidence: PMID 16973755

19. cytochrome P450 (cholesterol), EC 1.14.13.-
   cholesterol + H+ + NADPH + O2 -> 22beta-hydroxycholesterol + H2O + NADP+  (mitochondria)
   Genes: CYP11A1 or CYP1B1
   Evidence: PMID 9578606, 3024157, 39395524 Closed in the default model.

20. 22beta-Hydroxycholesterol:oxygen oxidoreductase (side-chain-cleaving), EC 1.14.15.16
   22beta-hydroxycholesterol + H+ + NADPH + O2 -> 20alpha,22beta dihydroxycholesterol + H2O + NADP+  (mitochondria)
   Genes: CYP11A1
   Evidence: PMID 3024157, 9578606 Closed in the default model.

21. cytochrome P450, EC 1.14.15.16
   20alpha,22beta dihydroxycholesterol + H+ + NADPH + O2 -> 2 H2O + isocaproic-aldehyde + NADP+ + pregnenolone  (mitochondria)
   Genes: CYP11A1
   Evidence: PMID 9578606, 3024157 Closed in the default model.

22. cytochrome P450 (cholesterol), EC 1.14.15.6
   cholesterol + H+ + NADPH + 2 O2 -> 2 H2O + isocaproic-aldehyde + NADP+ + pregnenolone  (mitochondria)
   Genes: CYP11A1 Closed in the default model.

23. Formation of 21-hydroxypregnenolone, EC 1.14.14.16
   H+ + NADPH + O2 + pregnenolone -> 21-hydroxypregnenolone + H2O + NADP+  (cytosol)
   Genes: CYP21A2 Closed in the default model.

24. Formation of 11-deoxycorticosterone, EC 1.1.1.145, 5.3.3.1
   21-hydroxypregnenolone + NAD+ -> 11-deoxycorticosterone + H+ + NADH  (cytosol)
   Genes: HSD3B1 or HSD3B2

25. cytochrome P450 (11-deoxycorticosterone), EC 1.14.15.4
   11-deoxycorticosterone + 2 H+ + O2 + 2 reduced ferredoxin -> corticosterone + H2O + 2 oxidized ferredoxin  (cytosol)
   Genes: CYP11B1 or CYP11B2 Closed in the default model.

26. pregnenolone,NADPH:oxygen oxidoreductase (7alpha-hydroxylating), EC 1.14.14.29
   H+ + NADPH + O2 + pregnenolone -> 7alpha-hydroxypregnenolone + H2O + NADP+  (cytosol)
   Genes: CYP7B1 Closed in the default model.

27. steroid 11beta-monooxygenase (11-deoxycorticosterone), EC 1.14.15.4
   11-deoxycorticosterone + H+ + NADPH + O2 -> corticosterone + H2O + NADP+  (mitochondria)
   Genes: CYP11B1 or CYP11B2
   Evidence: PMID 2592361, 1741400 Closed in the default model.

28. cytochrome P450 (corticosterone), EC 1.14.15.5
   corticosterone + H+ + NADPH + O2 -> 18-hydroxycorticosterone + H2O + NADP+  (mitochondria)
   Genes: CYP11B2
   Evidence: PMID 2592361, 2256920 Closed in the default model.

29. cytochrome P450 (18-hydroxycorticosterone), EC 1.14.15.5
   18-hydroxycorticosterone + H+ + NADPH + O2 -> aldosterone + 2 H2O + NADP+  (mitochondria)
   Genes: CYP11B2
   Evidence: PMID 2592361, 2256920 Closed in the default model.

30. cytochrome P450 (17alpha-hydroxyprogesterone), EC 2.4.1.17
   17alpha-hydroxyprogesterone + NADPH + O2 -> 4-androstene-3,17-dione + acetate + H2O + NADP+  (mitochondria)
   Genes: CYP17A1
   Evidence: PMID 10049998, 7578007 Closed in the default model.

31. Steryl-Sulfatase, EC 3.1.6.2
   17alpha-hydroxypregnenolone sulfate + H2O <-> 17alpha-hydroxypregnenolone + H+ + sulfate  (Golgi apparatus)
   Genes: STS
   Evidence: PMID 10049998, 1606923

32. Steryl-Sulfatase, EC 3.1.6.2
   cholesterol-sulfate + H2O <-> cholesterol + H+ + sulfate  (Golgi apparatus)
   Genes: STS
   Evidence: PMID 10049998, 1606923

33. Steryl-Sulfatase, EC 3.1.6.2
   H2O + pregnenolone sulfate <-> H+ + pregnenolone + sulfate  (Golgi apparatus)
   Genes: STS
   Evidence: PMID 10049998, 1606923

34. Steryl-Sulfatase, EC 3.1.6.2
   17alpha-hydroxypregnenolone sulfate + H2O <-> 17alpha-hydroxypregnenolone + H+ + sulfate  (lysosome)
   Genes: STS
   Evidence: PMID 10049998, 1606923

35. Steryl-Sulfatase, EC 3.1.6.2
   cholesterol-sulfate + H2O <-> cholesterol + H+ + sulfate  (lysosome)
   Genes: STS
   Evidence: PMID 10049998, 1606923

36. Steryl-Sulfatase, EC 3.1.6.2
   H2O + pregnenolone sulfate <-> H+ + pregnenolone + sulfate  (lysosome)
   Genes: STS
   Evidence: PMID 10049998, 1606923

37. Steryl-Sulfatase, EC 3.1.6.2
   17alpha-hydroxypregnenolone sulfate + H2O <-> 17alpha-hydroxypregnenolone + H+ + sulfate  (endoplasmic reticulum)
   Genes: STS
   Evidence: PMID 10049998, 1606923

38. cytochrome P450 (17alpha-hydroxypregnenolone), EC 1.14.14.19
   17alpha-hydroxypregnenolone + H+ + NADPH + 0.5 O2 -> acetaldehyde + dehydroepiandrosterone + H2O + NADP+  (endoplasmic reticulum)
   Genes: CYP17A1 Closed in the default model.

39. 3beta-Hydroxyandrost-5-en-17-one:NAD+ 3-oxidoreductase/delta5-delta-4 isomerase, EC 5.3.3.1
   dehydroepiandrosterone + NAD+ -> 4-androstene-3,17-dione + H+ + NADH  (endoplasmic reticulum)
   Genes: HSD3B1 or HSD3B2

40. cytochrome P450 (4-androstene-3,17-dione), EC 1.14.14.14
   4-androstene-3,17-dione + NADPH + 2 O2 -> estrone + formate + 2 H2O + NADP+  (endoplasmic reticulum)
   Genes: CYP19A1
   Evidence: PMID 34095690 Closed in the default model.

41. 17-beta-estradiol 17-dehydrogenase, EC 1.1.1.62
   estrone + H+ + NADPH <-> estradiol-17beta + NADP+  (endoplasmic reticulum)
   Genes: HSD17B6 or HSD17B2 or HSD17B1 or HSD17B7 or HSD17B12 or HSD17B11 or HSD17B8
   Evidence: PMID 19027824

42. UDPglucuronate beta-D-glucuronosyltransferase(acceptor-unspecific), EC 2.4.1.17
   estradiol-17beta + UDP-glucuronate -> estradiol-17beta 3-glucuronide + UDP  (endoplasmic reticulum)
   Genes: UGT2B10 or UGT2A3 or UGT2B28 or UGT3A1 or UGT2B4 or UGT1A6 or UGT3A2 or UGT2B7 or UGT2A1 or UGT2B15 or UGT2B17 or UGT2B11 or UGT1A5 or UGT1A9 or UGT1A1 or UGT1A8 or UGT1A10 or UGT1A3 or UGT1A7 or UGT1A4

43. ESTRr
   estradiol-17beta + H+ + NADPH + O2 -> estriol + H2O + NADP+  (endoplasmic reticulum)

44. UDPglucuronate beta-D-glucuronosyltransferase(acceptor-unspecific), EC 2.4.1.17
   estriol + UDP-glucuronate -> 16-glucuronide-estriol + UDP  (endoplasmic reticulum)
   Genes: UGT2B28 or UGT2B4 or UGT1A1 or UGT1A8 or UGT1A10

45. UDPglucuronate beta-D-glucuronosyltransferase(acceptor-unspecific), EC 2.4.1.17
   estrone + UDP-glucuronate -> estrone-glucuronide + UDP  (endoplasmic reticulum)
   Genes: UGT1A1 or UGT1A8 or UGT1A10

46. Estradiol-17beta:NAD+ 17-oxidoreductase, EC 1.1.1.62, 1.1.1.64
   estrone + H+ + NADH -> estradiol-17beta + NAD+  (endoplasmic reticulum)
   Genes: HSD17B6 or HSD17B2 or HSD17B1 or HSD17B7 or HSD17B12 or HSD17B11 or HSD17B8

47. testosterone:NAD+ 17-oxidoreductase, EC 1.1.1.239
   4-androstene-3,17-dione + H+ + NADH -> NAD+ + testosterone  (endoplasmic reticulum)
   Genes: HSD17B6 or HSD17B2 or HSD17B8

48. cytochrome P450 (testosterone), EC 1.14.14.14
   NADPH + 2 O2 + testosterone -> estradiol-17beta + formate + 2 H2O + NADP+  (endoplasmic reticulum)
   Genes: CYP19A1
   Evidence: PMID 34095690 Closed in the default model.

49. cytochrome P450 (testosterone), EC 1.14.14.1
   H+ + NADPH + O2 + testosterone -> 19-hydroxytestosterone + H2O + NADP+  (endoplasmic reticulum)
   Genes: CYP19A1
   Evidence: PMID 34095690 Closed in the default model.

50. cytochrome P450 (testosterone), EC 1.14.14.1
   H+ + NADPH + O2 + testosterone -> 6beta-hydroxytestosterone + H2O + NADP+  (endoplasmic reticulum)
   Genes: CYP3A7 Closed in the default model.

51. 17beta-hydroxysteroid UDP-glucuronosyltransferase, EC 2.4.1.17
   testosterone + UDP-glucuronate -> testosterone glucuronide + UDP  (endoplasmic reticulum)
   Genes: UGT2B28 or UGT2B7 or UGT2B17 or UGT1A1 or UGT1A8 or UGT1A10

52. 17alpha-Hydroxypregnenolone:NAD+ 3-oxidoreductase, EC 5.3.3.1
   17alpha-hydroxypregnenolone + NAD+ -> 17alpha-hydroxyprogesterone + H+ + NADH  (endoplasmic reticulum)
   Genes: HSD3B1 or HSD3B2

53. cytochrome P450 (17alpha-hydroxyprogesterone), EC 1.14.14.16
   17alpha-hydroxyprogesterone + H+ + NADPH + O2 -> 11-deoxycortisol + H2O + NADP+  (endoplasmic reticulum)
   Genes: CYP21A2 Closed in the default model.

54. cytochrome P450 (17alpha-hydroxyprogesterone), EC 1.14.14.19
   17alpha-hydroxyprogesterone + H+ + NADPH + 0.5 O2 -> 4-androstene-3,17-dione + acetaldehyde + H2O + NADP+  (endoplasmic reticulum)
   Genes: CYP17A1 Closed in the default model.

55. cytochrome P450 (17alpha-hydroxypregnenolone), EC 2.4.1.17
   17alpha-hydroxypregnenolone + NADPH + O2 -> acetate + dehydroepiandrosterone + H2O + NADP+  (mitochondria)
   Genes: CYP17A1
   Evidence: PMID 10049998, 7578007 Closed in the default model.

56. UDPglucuronate beta-D-glucuronosyltransferase(acceptor-unspecific), EC 2.4.1.17
   bilirubin + 2 UDP-glucuronate -> bilirubin-bisglucuronoside + 2 UDP  (endoplasmic reticulum)
   Genes: UGT2B10 or UGT2A3 or UGT2B28 or UGT3A1 or UGT2B4 or UGT1A6 or UGT3A2 or UGT2B7 or UGT2A1 or UGT2B15 or UGT2B17 or UGT2B11 or UGT1A5 or UGT1A9 or UGT1A1 or UGT1A8 or UGT1A10 or UGT1A3 or UGT1A7 or UGT1A4
   Evidence: PMID 10575553, 12920162, 16399341

57. thyroid peroxidase (3,5-diiodo-L-tyrosine), EC 1.11.1.8
   2 3,5-diiodo-L-tyrosine + H2O2 -> dehydroalanine + 2 H2O + thyroxine  (cytosol)
   Genes: TPO Closed in the default model.

58. thyroid peroxidase (3,5-diiodo-L-tyrosine), EC 1.11.1.8
   3,5-diiodo-L-tyrosine + 3-iodo-L-tyrosine + H2O2 -> dehydroalanine + 2 H2O + triiodothyronine  (cytosol)
   Genes: TPO Closed in the default model.

59. Pregnenolone:NAD+ 3-oxidoreductase, EC 5.3.3.1
   NAD+ + pregnenolone -> H+ + NADH + progesterone  (cytosol)
   Genes: HSD3B1 or HSD3B2

60. progesterone,reduced ferredoxin:oxygen oxidoreductase (11-hydroxylating), EC 1.14.15.4
   H+ + NADPH + O2 + progesterone -> 11beta-hydroxyprogesterone + H2O + NADP+  (cytosol)
   Genes: CYP11B1 or CYP11B2 Closed in the default model.

61. 5alpha-pregnane-3,20-dione:NADP+ delta4-oxidoreductase, EC 1.3.1.22
   5alpha-pregnane-3,20-dione + NADP+ <-> H+ + NADPH + progesterone  (cytosol)
   Genes: SRD5A3 or SRD5A1 or SRD5A2

62. cytochrome P450 (progesterone), EC 1.14.14.16
   H+ + NADPH + O2 + progesterone -> 11-deoxycorticosterone + H2O + NADP+  (cytosol)
   Genes: CYP21A2
   Evidence: PMID 3487786, 3038528 Closed in the default model.

63. 20alpha-Hydroxy-4-pregnen-3-one:NADP+ 20-oxidoreductase, EC 1.1.1.149
   H+ + NADPH + progesterone -> 20alpha-hydroxy-4-pregnen-3-one + NADP+  (cytosol)
   Genes: AKR1C1

64. 20alpha-Hydroxy-4-pregnen-3-one:NAD+ 20-oxidoreductase, EC 1.1.1.149
   20alpha-hydroxy-4-pregnen-3-one + NAD+ -> H+ + NADH + progesterone  (cytosol)
   Genes: AKR1C1
   Evidence: PMID 11013348, 6935192, 10557352, 8172618

65. cytochrome P450 (11-deoxycorticosterone), EC 1.14.15.5
   11-deoxycorticosterone + H+ + NADPH + 2 O2 -> aldosterone + 2 H2O + NADP+  (mitochondria)
   Genes: CYP11B2 Closed in the default model.

66. Cortisol:NADP+ 11-oxidoreductase, EC 1.1.1.146
   cortisone + H+ + NADPH -> cortisol + NADP+  (endoplasmic reticulum)
   Genes: HSD11B1 Closed in the default model.

67. cytochrome P450 (cortisol), EC 2.3.1.65
   cortisol + H+ + NADPH -> 11beta-hydroxyandrost-4-ene-3,17-dione + acetaldehyde + H2O + NADP+  (endoplasmic reticulum)
   Genes: CYP17A1
   Evidence: PMID 10049998 Closed in the default model.

68. Cortisol:NAD+ 11-oxidoreductase, EC 1.1.1.-
   cortisone + H+ + NADH <-> cortisol + NAD+  (endoplasmic reticulum)
   Genes: HSD11B2

69. Estrone 3-sulfate sulfohydrolase, EC 3.1.6.2
   estrone 3-sulfate + H2O -> estrone + H+ + sulfate  (endoplasmic reticulum)
   Genes: STS

70. Pregnenolone-sulfate sulfohydrolase, EC 3.1.6.2
   H2O + pregnenolone sulfate -> H+ + pregnenolone + sulfate  (endoplasmic reticulum)
   Genes: STS

71. Pregnenolone:NAD+ 3-oxidoreductase, EC 5.3.3.1
   NAD+ + pregnenolone -> H+ + NADH + progesterone  (endoplasmic reticulum)
   Genes: HSD3B1 or HSD3B2

72. cytochrome P450 (progesterone), EC 1.14.14.16
   H+ + NADPH + O2 + progesterone -> 11-deoxycorticosterone + H2O + NADP+  (endoplasmic reticulum)
   Genes: CYP21A2 Closed in the default model.

73. cytochrome P450 (progesterone), EC 1.14.14.19
   H+ + NADPH + O2 + progesterone -> 17alpha-hydroxyprogesterone + H2O + NADP+  (endoplasmic reticulum)
   Genes: CYP17A1 Closed in the default model.

74. Cholesterol-sulfate sulfohydrolase, EC 3.1.6.2
   cholesterol-sulfate + H2O -> cholesterol + H+ + sulfate  (endoplasmic reticulum)
   Genes: STS

75. 3beta-Hydroxyandrost-5-en-17-one 3-sulfate sulfohydrolase, EC 3.1.6.2
   dehydroepiandrosterone sulfate + H2O -> dehydroepiandrosterone + H+ + sulfate  (endoplasmic reticulum)
   Genes: STS

76. UDPglucuronate beta-D-glucuronosyltransferase(acceptor-unspecific), EC 2.4.1.17
   androsterone + UDP-glucuronate -> androsterone-glucuronide + UDP  (endoplasmic reticulum)
   Genes: UGT2B28 or UGT2B7 or UGT2B17 or UGT1A1 or UGT1A8 or UGT1A10

77. hydroxysteroid 17-beta dehydrogenase (androsterone), EC 1.1.1.270
   androsterone + H+ + NADPH + 1.5 O2 -> 16alpha-hydroxydehydroepiandrosterone + 2 H2O + NADP+  (endoplasmic reticulum)
   Genes: HSD17B7

78. steroid Delta-isomerase (16alpha-hydroxydehydroepiandrosterone), EC 5.3.3.1
   16alpha-hydroxydehydroepiandrosterone + H+ + NADH -> 5alpha-androstane-3,17-dione + H2O + NAD+  (endoplasmic reticulum)
   Genes: HSD3B1 or HSD3B2

79. steroid Delta-isomerase (16alpha-hydroxydehydroepiandrosterone), EC 5.3.3.1
   16alpha-hydroxydehydroepiandrosterone + H+ + NADPH -> 5alpha-androstane-3,17-dione + H2O + NADP+  (endoplasmic reticulum)
   Genes: HSD3B1 or HSD3B2

80. sulfotransferase (5-alpha-dihydrotestosterone), EC 2.8.2.14
   5-alpha-dihydrotestosterone + PAPS -> 5alpha-dihydrotestosterone-sulfate + H+ + PAP  (cytosol)
   Genes: SULT2A1 Closed in the default model.

81. sulfotransferase (PAPS), EC 2.8.2.14
   PAPS + testosterone -> H+ + PAP + testosterone sulfate  (cytosol)
   Genes: SULT2A1 Closed in the default model.

82. UDPglucuronate beta-D-glucuronosyltransferase(acceptor-unspecific), EC 2.4.1.17
   etiocholanolone + UDP-glucuronate -> etiocholan-3alpha-ol-17-one 3-glucuronide + UDP  (endoplasmic reticulum)
   Genes: UGT1A1 or UGT1A8 or UGT1A10

83. glucuronosyltransferase (5-alpha-dihydrotestosterone), EC 2.4.1.17
   5-alpha-dihydrotestosterone + UDP-glucuronate -> 5alpha-dihydrotestosterone-glucuronide + UDP  (endoplasmic reticulum)
   Genes: UGT2B28 or UGT2B4 or UGT1A1 or UGT1A8 or UGT1A10

84. Hydroxylation of Androst-4-Ene-3, 17-Dione, EC 1.14.14.1
   4-androstene-3,17-dione + H+ + NADPH + O2 -> H2O + NADP+ + 19-Hydroxyandrost-4-Ene-3,17-Dione  (cytosol)
   Genes: CYP2D6
   Evidence: PMID 21962087 Closed in the default model.

85. 5alpha-pregnan-20alpha-ol-3-one:NADP+ 20-oxidoreductase, EC 1.1.1.-
   NADP+ + 5alpha-Pregnan-20alpha-ol-3-one -> 5alpha-pregnane-3,20-dione + H+ + NADPH  (cytosol)
   Genes: AKR1C3
   Evidence: PMID 6935192

86. 3alpha-hydroxy-5alpha-pregnan-20-one:NADP+ 3-oxidoreductase (A-specific), EC 1.1.1.213
   allopregnanolone + NADP+ <-> 5alpha-pregnane-3,20-dione + H+ + NADPH  (cytosol)
   Genes: AKR1C2 or AKR1C1 or AKR1C3 or AKR1C4

87. aldo-keto reductase (5alpha-pregnane-3,20-dione), EC 1.1.1.50
   5alpha-pregnane-3,20-dione + H+ + NADH -> allopregnanolone + NAD+  (cytosol)
   Genes: AKR1C4
   Evidence: PMID 12416991 Closed in the default model.

88. cytochrome P450 (allopregnanolone), EC 1.14.14.16
   allopregnanolone + H+ + NADH + O2 -> 21-hydroxyallopregnanolone + H2O + NAD+  (cytosol)
   Genes: CYP21A2
   Evidence: PMID 12376740 Closed in the default model.

89. 17alpha,20alpha-Dihydroxypregn-4-en-3-one:NADP+ 20-oxidoreductase, EC 1.1.1.-
   NADP+ + 17alpha,20alpha-Dihydroxypregn-4-en-3-one -> 17alpha-hydroxyprogesterone + H+ + NADPH  (cytosol)
   Genes: AKR1C3
   Evidence: PMID 6935192

90. ESTR2r, EC 6.2.1.2
   16alpha-hydroxyestrone + H+ + NADH -> estriol + NAD+  (endoplasmic reticulum)

Subsystem: Steroid metabolism